aliphatic glucosinolate biosynthesis, side chain elongation cycle in an organism or community that the file does not name
Subsystem of Generated from BioCyc Pathway/Genome Database (eriwitt/SBMLComp), a genome-scale metabolic model of an organism or community that the file does not name. It holds 10 reactions and 2 genes.
The model file names no subsystems; reactions are grouped by the subsystem or pathway that their identifiers have in BiGG, VMH, KEGG or MetaCyc, so a group may be only a fragment of its pathway.

reaction | equation | compartment | EC | gene rule | PMID
RXN-18200 | 3-[(7'-methylthio)heptyl]malate + NAD+ <=> 3-isopropyl-10-(methylthio)-2-oxodecanoate + NADH + H+ | CCO-CYTOSOL | - | (Sfum_2989) or (Sfum_3031) | -
RXN-18201 | 3-isopropyl-10-(methylthio)-2-oxodecanoate + H+ => 10-(methylthio)-2-oxodecanoate + CO2 | CCO-CYTOSOL | - | - | -
RXN-18202 | 3-[(6'-methylthio)hexyl]malate + NAD+ <=> 3-isopropyl-9-(methylthio)-2-oxononanoate + NADH + H+ | CCO-CYTOSOL | - | (Sfum_2989) or (Sfum_3031) | -
RXN-18203 | 3-isopropyl-9-(methylthio)-2-oxononanoate + H+ => 9-(methylthio)-2-oxononanoate + CO2 | CCO-CYTOSOL | - | - | -
RXN-18204 | 3-[(5'-methylthio)pentyl]malate + NAD+ <=> 3-isopropyl-8-(methylthio)-2-oxooctanoate + NADH + H+ | CCO-CYTOSOL | - | (Sfum_2989) or (Sfum_3031) | -
RXN-18205 | 3-isopropyl-8-(methylthio)-2-oxooctanoate + H+ => 8-(methylthio)-2-oxooctanoate + CO2 | CCO-CYTOSOL | - | - | -
RXN-18206 | 3-[(4'-methylthio)butyl]malate + NAD+ <=> 3-isopropyl-7-(methylthio)-2-oxoheptanoate + NADH + H+ | CCO-CYTOSOL | - | (Sfum_2989) or (Sfum_3031) | -
RXN-18207 | 3-isopropyl-7-(methylthio)-2-oxoheptanoate + H+ => 7-(methylthio)-2-oxoheptanoate + CO2 | CCO-CYTOSOL | - | - | -
RXN-18208 | 3-[(3'-methylthio)propyl]malate + NAD+ <=> 3-isopropyl-6-(methylthio)-2-oxohexanoate + NADH + H+ | CCO-CYTOSOL | - | (Sfum_2989) or (Sfum_3031) | -
RXN-18209 | 3-isopropyl-6-(methylthio)-2-oxohexanoate + H+ => 6-(methylthio)-2-oxohexanoate + CO2 | CCO-CYTOSOL | - | - | -